00460 - Cyanoamino acid metabolism in an organism or community that the file does not name
Subsystem of p-thermo_repair (HaijiaoShi/BIM), a genome-scale metabolic model of an organism or community that the file does not name. It holds 5 reactions and 5 genes.

1. 5,10-Methylenetetrahydrofolate:glycine hydroxymethyltransferase (GHMT), EC 2.1.2.1
   L-Serine + Tetrahydrofolate ⇌ Glycine + H2O + 5,10-Methylenetetrahydrofolate  (cytosol)
   Genes: RTMO1234

2. 1,4-beta-D-Glucan glucohydrolase (BGLUCH), EC 3.2.1.21
   cellulose + 2 C00001 → 2 C00029  (extracellular space)
   Genes: RTMO01764

3. cellobiose glucohydrolase (CELLBHY), EC 3.2.1.21
   Cellobiose + H2O → 2 D-Glucose  (cytosol)
   Genes: RTMO01764

4. L-aspartate:ammonia ligase (AMP-forming) (ASNS2), EC 6.3.1.1, 6.3.5.4
   L-Aspartate + ATP + Ammonium → AMP + L-Asparagine + H+ + Pyrophosphate  (cytosol)
   Genes: RTMO02982 or RTMO05051

5. L-Asparagine amidohydrolase (ASNN), EC 3.5.1.38, 3.5.5.4, 3.5.1.1
   L-Asparagine + H2O → L-Aspartate + Ammonium  (cytosol)
   Genes: RTMO04284